Pathway: Degradation of aromatic compounds - Leptospira gorisiae
KEGG pathway lgor01220
Organism: Leptospira gorisiae (Prokaryotes > Bacteria > Spirochaetota > Leptospira)
The steps and any description are KEGG's general ones. This genome's genes are matched to them by orthology.
Only part of this genome's gene assignments is listed here.
Class: Pathway map

Reactions:
1-Hydroxymethylnaphthalene => 1-Naphthaldehyde. 1-Hydroxymethylnaphthalene + NAD+ <=> 1-Naphthaldehyde + NADH + H+ (R06917, EC 1.1.1.1). Catalysed by alcohol dehydrogenase, propanol-preferring: AB3N59_14540.
(2-Naphthyl)methanol => 2-Naphthaldehyde. (2-Naphthyl)methanol + NAD+ <=> 2-Naphthaldehyde + NADH + H+ (R06927, EC 1.1.1.1). Catalysed by alcohol dehydrogenase, propanol-preferring: AB3N59_14540.
